Transport in Lactiplantibacillus plantarum
Subsystem of Lactobacillus plantarum strain CIF17A2 (Tjmoutinho/Lactobacillus), a genome-scale metabolic model of Lactiplantibacillus plantarum. It holds 106 reactions and 121 genes.
The model file names no subsystems; reactions are grouped by the subsystem or pathway that their identifiers have in BiGG, VMH, KEGG or MetaCyc, so a group may be only a fragment of its pathway.

reaction | equation | compartment | EC | gene rule | PMID
hydrogenase (ubiquinone-8: 2 protons) | 2 H+ [cytosol] + H2 [cytosol] + Ubiquinone-8 [cytosol] → 2 H+ [extracellular] + Ubiquinol-8 [cytosol] | several | 1.18.99.1 | 1590_._341_._peg_._1250 | -
L-methionine R-oxide transport via ABC system | H2O [cytosol] + ATP [cytosol] + L-methionine R-oxide [extracellular] → ADP [cytosol] + Phosphate [cytosol] + H+ [cytosol] + L-methionine R-oxide [cytosol] | several | - | (1590_._341_._peg_._2556 or 1590_._341_._peg_._315 or 1590_._341_._peg_._798) and (1590_._341_._peg_._2557 or 1590_._341_._peg_._316 or 1590_._341_._peg_._796) | -
Lead (Pb+2) ABC transporter | H2O [cytosol] + ATP [cytosol] + Pb [cytosol] → ADP [cytosol] + Phosphate [cytosol] + H+ [cytosol] + Pb [extracellular] | several | - | 1590_._341_._peg_._12 or 1590_._341_._peg_._1765 or 1590_._341_._peg_._42 | -
glycine transport in/out via proton symport | Glycine [extracellular] + H+ [extracellular] ⇌ Glycine [cytosol] + H+ [cytosol] | several | 2.A.3.1.- | 1590_._341_._peg_._21 or 1590_._341_._peg_._2898 or 1590_._341_._peg_._374 | -
oligopeptide-transporting ATPase | H2O [cytosol] + ATP [cytosol] + L-alanylglycine [extracellular] → ADP [cytosol] + Phosphate [cytosol] + H+ [cytosol] + L-alanylglycine [cytosol] | several | 3.6.3.23, 3.A.1.5.- | 1590_._341_._peg_._2948 or 1590_._341_._peg_._2950 or 1590_._341_._peg_._2949 or (1590_._341_._peg_._1060 or 1590_._341_._peg_._2093 or 1590_._341_._peg_._215 or 1590_._341_._peg_._235 or 1590_._341_._peg_._2952 or 1590_._341_._peg_._584 or 1590_._341_._peg_._675 or 1590_._341_._peg_._676 or 1590_._341_._peg_._843 or 1590_._341_._peg_._844) | -
Dipeptide transport via ABC system (ala-thr) | H2O [cytosol] + ATP [cytosol] + ala-L-Thr-L [extracellular] → ADP [cytosol] + Phosphate [cytosol] + H+ [cytosol] + ala-L-Thr-L [cytosol] | several | 3.A.1.5.- | 1590_._341_._peg_._2948 or 1590_._341_._peg_._2950 or 1590_._341_._peg_._2949 or (1590_._341_._peg_._1060 or 1590_._341_._peg_._2093 or 1590_._341_._peg_._215 or 1590_._341_._peg_._235 or 1590_._341_._peg_._2952 or 1590_._341_._peg_._584 or 1590_._341_._peg_._675 or 1590_._341_._peg_._676 or 1590_._341_._peg_._843 or 1590_._341_._peg_._844) | -
Dipeptide transport via ABC system (ala-glu) | H2O [cytosol] + ATP [cytosol] + ala-L-glu-L [extracellular] → ADP [cytosol] + Phosphate [cytosol] + H+ [cytosol] + ala-L-glu-L [cytosol] | several | 3.A.1.5.- | 1590_._341_._peg_._2948 or 1590_._341_._peg_._2950 or 1590_._341_._peg_._2949 or (1590_._341_._peg_._1060 or 1590_._341_._peg_._2093 or 1590_._341_._peg_._215 or 1590_._341_._peg_._235 or 1590_._341_._peg_._2952 or 1590_._341_._peg_._584 or 1590_._341_._peg_._675 or 1590_._341_._peg_._676 or 1590_._341_._peg_._843 or 1590_._341_._peg_._844) | -
salicin transport via PEP:Pyr PTS | Phosphoenolpyruvate [cytosol] + Salicin [extracellular] ⇌ Pyruvate [cytosol] + Salicin-6P [cytosol] | several | - | (1590_._341_._peg_._151 or 1590_._341_._peg_._155 or 1590_._341_._peg_._1945) and (1590_._341_._peg_._151 or 1590_._341_._peg_._155 or 1590_._341_._peg_._1945) and (1590_._341_._peg_._151 or 1590_._341_._peg_._155 or 1590_._341_._peg_._1945 or 1590_._341_._peg_._954) and 1590_._341_._peg_._2864 | -
D-glucosamine transport via PEP:Pyr PTS | Phosphoenolpyruvate [cytosol] + GLUM [extracellular] ⇌ Pyruvate [cytosol] + D-Glucosamine phosphate [cytosol] | several | - | 1590_._341_._peg_._2864 | -
D-fructose transport via PEP:Pyr PTS | Phosphoenolpyruvate [cytosol] + D-Fructose [extracellular] ⇌ Pyruvate [cytosol] + D-fructose-1-phosphate [cytosol] | several | - | 1590_._341_._peg_._1566 and 1590_._341_._peg_._1566 and 1590_._341_._peg_._1566 and 1590_._341_._peg_._2864 | -
mannitol transport via PEP:Pyr PTS | Phosphoenolpyruvate [cytosol] + D-Mannitol [extracellular] ⇌ Pyruvate [cytosol] + D-mannitol-1-phosphate [cytosol] | several | - | 1590_._341_._peg_._2864 and 1590_._341_._peg_._702 and 1590_._341_._peg_._702 and 1590_._341_._peg_._704 | -
maltose transport via PEP:Pyr PTS | Phosphoenolpyruvate [cytosol] + Maltose [extracellular] ⇌ Pyruvate [cytosol] + maltose-6-phosphate [cytosol] | several | - | 1590_._341_._peg_._2864 | -
sucrose transport via PEP:Pyr PTS | Phosphoenolpyruvate [cytosol] + Sucrose [extracellular] ⇌ Pyruvate [cytosol] + 6-Phosphosucrose [cytosol] | several | - | 1590_._341_._peg_._2864 and 1590_._341_._peg_._663 and 1590_._341_._peg_._663 | -
Galactitol transport via PEP:Pyr PTS | Phosphoenolpyruvate [cytosol] + Dulcose [extracellular] ⇌ Pyruvate [cytosol] + Galactitol 1-phosphate [cytosol] | several | - | (1590_._341_._peg_._172 or 1590_._341_._peg_._2517) and 1590_._341_._peg_._173 and 1590_._341_._peg_._2864 | -
N-Acetyl-D-glucosamine transport via PEP:Pyr PTS | Phosphoenolpyruvate [cytosol] + N-Acetyl-D-glucosamine [extracellular] ⇌ Pyruvate [cytosol] + N-Acetyl-D-glucosamine 6-phosphate [cytosol] | several | - | (1590_._341_._peg_._1703 or 1590_._341_._peg_._2208) and (1590_._341_._peg_._1703 or 1590_._341_._peg_._2208) and 1590_._341_._peg_._2864 | -
arbutin transport via PEP:Pyr PTS | Phosphoenolpyruvate [cytosol] + Ursin [extracellular] ⇌ Pyruvate [cytosol] + Arbutin-6P [cytosol] | several | - | (1590_._341_._peg_._151 or 1590_._341_._peg_._155 or 1590_._341_._peg_._1945) and (1590_._341_._peg_._151 or 1590_._341_._peg_._155 or 1590_._341_._peg_._1945) and (1590_._341_._peg_._151 or 1590_._341_._peg_._155 or 1590_._341_._peg_._1945 or 1590_._341_._peg_._954) and 1590_._341_._peg_._2864 | -
D-sorbitol transport via PEP:Pyr PTS | Phosphoenolpyruvate [cytosol] + Sorbitol [extracellular] ⇌ Pyruvate [cytosol] + Sorbitol 6-phosphate [cytosol] | several | - | 1590_._341_._peg_._189 and 1590_._341_._peg_._191 and 1590_._341_._peg_._2864 | -
D-mannose transport via PEP:Pyr PTS | Phosphoenolpyruvate [cytosol] + D-Mannose [extracellular] ⇌ Pyruvate [cytosol] + D-mannose-6-phosphate [cytosol] | several | - | 1590_._341_._peg_._1184 or ((1590_._341_._peg_._1180 or 1590_._341_._peg_._1181 or 1590_._341_._peg_._1186) and (1590_._341_._peg_._1180 or 1590_._341_._peg_._1181 or 1590_._341_._peg_._1186) and 1590_._341_._peg_._1185 and 1590_._341_._peg_._2864) | -
D-glucose transport via PEP:Pyr PTS | D-Glucose [extracellular] + Phosphoenolpyruvate [cytosol] ⇌ Pyruvate [cytosol] + D-glucose-6-phosphate [cytosol] | several | - | 1590_._341_._peg_._2864 | -
trehalose transport via PEP:Pyr PTS | Phosphoenolpyruvate [cytosol] + TRHL [extracellular] ⇌ Pyruvate [cytosol] + Trehalose 6-phosphate [cytosol] | several | - | (1590_._341_._peg_._2257 or 1590_._341_._peg_._722 or 1590_._341_._peg_._723) and (1590_._341_._peg_._2257 or 1590_._341_._peg_._722 or 1590_._341_._peg_._723) and 1590_._341_._peg_._2864 | -
cellobiose transport via PEP:Pyr PTS | Phosphoenolpyruvate [cytosol] + CELB [extracellular] ⇌ Pyruvate [cytosol] + cellobiose 6-phoshate [cytosol] | several | - | ((1590_._341_._peg_._1217 or 1590_._341_._peg_._139 or 1590_._341_._peg_._1736 or 1590_._341_._peg_._2022 or 1590_._341_._peg_._2025 or 1590_._341_._peg_._2496 or 1590_._341_._peg_._741 or 1590_._341_._peg_._953) and (1590_._341_._peg_._1536 or 1590_._341_._peg_._955)) or (1590_._341_._peg_._1537 or 1590_._341_._peg_._1735 or 1590_._341_._peg_._954) | -
Cadmium-translocating P-type ATPase | H2O [cytosol] + ATP [cytosol] + Cd2+ [cytosol] → ADP [cytosol] + Phosphate [cytosol] + H+ [cytosol] + Cd2+ [extracellular] | several | 3.6.3.3, 3.6.3.46, 3.A.3.-.- | 1590_._341_._peg_._12 or 1590_._341_._peg_._1765 or 1590_._341_._peg_._42 | -
ATP phosphohydrolase (glycerol-3-phosphate-importing) | H2O [cytosol] + ATP [cytosol] + Glycerol-3-phosphate [extracellular] → ADP [cytosol] + Phosphate [cytosol] + H+ [cytosol] + Glycerol-3-phosphate [cytosol] | several | 3.6.3.20, 7.6.2.j | 1590_._341_._peg_._2786 or (1590_._341_._peg_._1002 or 1590_._341_._peg_._2788) or (1590_._341_._peg_._1003 or 1590_._341_._peg_._2787) | -
H2Ot5 | H2O [cytosol] → H2O [extracellular] | several | - | - | -
Na+/glutamate symport | L-Glutamate [extracellular] + Na+ [extracellular] ⇌ L-Glutamate [cytosol] + Na+ [cytosol] | several | - | 1590_._341_._peg_._2387 | -
oligopeptide-transporting ATPase | H2O [cytosol] + ATP [cytosol] + Cys-Gly [extracellular] → ADP [cytosol] + Phosphate [cytosol] + H+ [cytosol] + Cys-Gly [cytosol] | several | 3.6.3.23, 3.A.1.5.- | 1590_._341_._peg_._2948 or 1590_._341_._peg_._2950 or 1590_._341_._peg_._2949 or (1590_._341_._peg_._1060 or 1590_._341_._peg_._2093 or 1590_._341_._peg_._215 or 1590_._341_._peg_._235 or 1590_._341_._peg_._2952 or 1590_._341_._peg_._584 or 1590_._341_._peg_._675 or 1590_._341_._peg_._676 or 1590_._341_._peg_._843 or 1590_._341_._peg_._844) | -
D-gluconate transport via proton symport, reversible | H+ [extracellular] + GLCN [extracellular] ⇌ H+ [cytosol] + GLCN [cytosol] | several | - | 1590_._341_._peg_._2398 or 1590_._341_._peg_._2399 | -
Ammonia transport via diffusion | NH3 [extracellular] ⇌ NH3 [cytosol] | several | - | 1590_._341_._peg_._807 | -
iron (II) transport via ABC system | H2O [cytosol] + ATP [cytosol] + Fe2+ [extracellular] → ADP [cytosol] + Phosphate [cytosol] + H+ [cytosol] + Fe2+ [cytosol] | several | - | 1590_._341_._peg_._899 | -
oligopeptide-transporting ATPase | H2O [cytosol] + ATP [cytosol] + Gly-Met [extracellular] → ADP [cytosol] + Phosphate [cytosol] + H+ [cytosol] + Gly-Met [cytosol] | several | 3.6.3.23, 3.A.1.5.- | 1590_._341_._peg_._2948 or 1590_._341_._peg_._2950 or 1590_._341_._peg_._2949 or (1590_._341_._peg_._1060 or 1590_._341_._peg_._2093 or 1590_._341_._peg_._215 or 1590_._341_._peg_._235 or 1590_._341_._peg_._2952 or 1590_._341_._peg_._584 or 1590_._341_._peg_._675 or 1590_._341_._peg_._676 or 1590_._341_._peg_._843 or 1590_._341_._peg_._844) | -
phosphate-transporting ATPase | H2O [cytosol] + ATP [cytosol] + Phosphate [extracellular] ⇌ ADP [cytosol] + 2 Phosphate [cytosol] + H+ [cytosol] | several | 3.6.3.27, 3.A.1.7.-, 7.3.2.1 | (1590_._341_._peg_._1092 or 1590_._341_._peg_._1093) and (1590_._341_._peg_._1096 or 1590_._341_._peg_._1106) and 1590_._341_._peg_._1094 and 1590_._341_._peg_._1095 | -
nonpolar-amino-acid-transporting ATPase | H2O [cytosol] + ATP [cytosol] + L-Methionine [extracellular] → ADP [cytosol] + Phosphate [cytosol] + L-Methionine [cytosol] + H+ [cytosol] | several | 3.6.3.22 | (1590_._341_._peg_._2556 or 1590_._341_._peg_._315 or 1590_._341_._peg_._798) and (1590_._341_._peg_._2557 or 1590_._341_._peg_._316 or 1590_._341_._peg_._796) | -
cytochrome oxidase bo3 (ubiquinol-8: 2.5 protons) | 0.5 O2 [cytosol] + 2.5 H+ [cytosol] + Ubiquinol-8 [cytosol] → H2O [cytosol] + 2.5 H+ [extracellular] + Ubiquinone-8 [cytosol] | several | - | 1590_._341_._peg_._1249 and 1590_._341_._peg_._1250 | -
Choline ABC transport | H2O [cytosol] + ATP [cytosol] + Choline sulfate [extracellular] → ADP [cytosol] + Phosphate [cytosol] + H+ [cytosol] + Choline sulfate [cytosol] | several | - | 1590_._341_._peg_._1872 | -
zinc transport via ABC system | H2O [cytosol] + ATP [cytosol] + Zn2+ [extracellular] → ADP [cytosol] + Phosphate [cytosol] + Zn2+ [cytosol] + H+ [cytosol] | several | 3.A.1.15.-, 7.2.2.s | 1590_._341_._peg_._2047 | -
choline transport via ABC system | H2O [cytosol] + ATP [cytosol] + Choline [extracellular] → ADP [cytosol] + Phosphate [cytosol] + H+ [cytosol] + Choline [cytosol] | several | - | 1590_._341_._peg_._1872 | -
oligopeptide-transporting ATPase | H2O [cytosol] + ATP [cytosol] + ala-L-asp-L [extracellular] → ADP [cytosol] + Phosphate [cytosol] + H+ [cytosol] + ala-L-asp-L [cytosol] | several | 3.6.3.23, 3.A.1.5.- | 1590_._341_._peg_._2948 or 1590_._341_._peg_._2950 or 1590_._341_._peg_._2949 or (1590_._341_._peg_._1060 or 1590_._341_._peg_._2093 or 1590_._341_._peg_._215 or 1590_._341_._peg_._235 or 1590_._341_._peg_._2952 or 1590_._341_._peg_._584 or 1590_._341_._peg_._675 or 1590_._341_._peg_._676 or 1590_._341_._peg_._843 or 1590_._341_._peg_._844) | -
Gly-Phe ABC transporters | H2O [cytosol] + ATP [cytosol] + Gly-Phe [extracellular] → ADP [cytosol] + Phosphate [cytosol] + H+ [cytosol] + Gly-Phe [cytosol] | several | 3.A.1.5.- | 1590_._341_._peg_._2948 or 1590_._341_._peg_._2950 or 1590_._341_._peg_._2949 or (1590_._341_._peg_._1060 or 1590_._341_._peg_._2093 or 1590_._341_._peg_._215 or 1590_._341_._peg_._235 or 1590_._341_._peg_._2952 or 1590_._341_._peg_._584 or 1590_._341_._peg_._675 or 1590_._341_._peg_._676 or 1590_._341_._peg_._843 or 1590_._341_._peg_._844) | -
D-serine transport via proton symport | H+ [extracellular] + D-Serine [extracellular] ⇌ H+ [cytosol] + D-Serine [cytosol] | several | 2.A.3.1.- | 1590_._341_._peg_._21 or 1590_._341_._peg_._2898 or 1590_._341_._peg_._374 | -
SERt2 | L-Serine [extracellular] + H+ [extracellular] ⇌ L-Serine [cytosol] + H+ [cytosol] | several | 2.A.42.-.- | (1590_._341_._peg_._21 or 1590_._341_._peg_._2898 or 1590_._341_._peg_._374) or 1590_._341_._peg_._2062 | -
D-xylose transport in via proton symport | H+ [extracellular] + Xylose [extracellular] ⇌ H+ [cytosol] + Xylose [cytosol] | several | - | 1590_._341_._peg_._1365 or 1590_._341_._peg_._787 | -
ferrichrome transport via ABC system | H2O [cytosol] + ATP [cytosol] + Ferrichrome [extracellular] → ADP [cytosol] + Phosphate [cytosol] + H+ [cytosol] + Ferrichrome [cytosol] | several | - | 1590_._341_._peg_._2473 | -
D-methionine transport via ABC system | H2O [cytosol] + ATP [cytosol] + D-Methionine [extracellular] → ADP [cytosol] + Phosphate [cytosol] + H+ [cytosol] + D-Methionine [cytosol] | several | 7.4.2.j | (1590_._341_._peg_._2556 or 1590_._341_._peg_._315 or 1590_._341_._peg_._798) and (1590_._341_._peg_._2557 or 1590_._341_._peg_._316 or 1590_._341_._peg_._796) | -
Butyro-betaine ABC transport | H2O [cytosol] + ATP [cytosol] + Butyro-betaine [extracellular] → ADP [cytosol] + Phosphate [cytosol] + H+ [cytosol] + Butyro-betaine [cytosol] | several | - | 1590_._341_._peg_._822 and 1590_._341_._peg_._822 and 1590_._341_._peg_._823 | -
Gly-Cys ABC transporters | H2O [cytosol] + ATP [cytosol] + Gly-Cys [extracellular] → ADP [cytosol] + Phosphate [cytosol] + H+ [cytosol] + Gly-Cys [cytosol] | several | 3.A.1.5.- | 1590_._341_._peg_._2948 or 1590_._341_._peg_._2950 or 1590_._341_._peg_._2949 or (1590_._341_._peg_._1060 or 1590_._341_._peg_._2093 or 1590_._341_._peg_._215 or 1590_._341_._peg_._235 or 1590_._341_._peg_._2952 or 1590_._341_._peg_._584 or 1590_._341_._peg_._675 or 1590_._341_._peg_._676 or 1590_._341_._peg_._843 or 1590_._341_._peg_._844) | -
Xanthine ion-coupled transport | H+ [extracellular] + XAN [extracellular] ⇌ H+ [cytosol] + XAN [cytosol] | several | 2.A.40.-.- | 1590_._341_._peg_._1471 | -
oligopeptide-transporting ATPase | H2O [cytosol] + ATP [cytosol] + Gly-Gln [extracellular] → ADP [cytosol] + Phosphate [cytosol] + H+ [cytosol] + Gly-Gln [cytosol] | several | 3.6.3.23, 3.A.1.5.- | 1590_._341_._peg_._2948 or 1590_._341_._peg_._2950 or 1590_._341_._peg_._2949 or (1590_._341_._peg_._1060 or 1590_._341_._peg_._2093 or 1590_._341_._peg_._215 or 1590_._341_._peg_._235 or 1590_._341_._peg_._2952 or 1590_._341_._peg_._584 or 1590_._341_._peg_._675 or 1590_._341_._peg_._676 or 1590_._341_._peg_._843 or 1590_._341_._peg_._844) | -
allantoin transport in via proton symport | H+ [extracellular] + Allantoin [extracellular] ⇌ H+ [cytosol] + Allantoin [cytosol] | several | - | 1590_._341_._peg_._50 | -
riboflavin transport in via proton symport | H+ [extracellular] + Riboflavin [extracellular] ⇌ H+ [cytosol] + Riboflavin [cytosol] | several | - | 1590_._341_._peg_._435 | -
D-alanine transport via proton symport | H+ [extracellular] + D-Alanine [extracellular] ⇌ H+ [cytosol] + D-Alanine [cytosol] | several | 2.A.3.1.- | (1590_._341_._peg_._21 or 1590_._341_._peg_._2898 or 1590_._341_._peg_._374) or (1590_._341_._peg_._21 or 1590_._341_._peg_._2898 or 1590_._341_._peg_._374) | -
cytosine transport in via proton symport | H+ [extracellular] + Cytosine [extracellular] ⇌ H+ [cytosol] + Cytosine [cytosol] | several | - | 1590_._341_._peg_._50 | -
Na+/malate symporter | L-Malate [extracellular] + Na+ [extracellular] ⇌ L-Malate [cytosol] + Na+ [cytosol] | several | - | 1590_._341_._peg_._1268 or 1590_._341_._peg_._264 | -
Maltose permease MAL31 | H+ [extracellular] + L-Malate [extracellular] ⇌ H+ [cytosol] + L-Malate [cytosol] | several | 2.A.56.-.- | 1590_._341_._peg_._1268 or 1590_._341_._peg_._264 | -
K(+)-importing ATPase | H2O [cytosol] + ATP [cytosol] + K+ [extracellular] → ADP [cytosol] + Phosphate [cytosol] + H+ [cytosol] + K+ [cytosol] | several | 3.6.3.10, 3.6.3.12, 7.2.2.d | 1590_._341_._peg_._2800 or 1590_._341_._peg_._2801 or 1590_._341_._peg_._2799 | -
Thiamine transporter | H+ [extracellular] + Thiamin [extracellular] ⇌ H+ [cytosol] + Thiamin [cytosol] | several | - | 1590_._341_._peg_._50 | -
L-lactate reversible transport via proton symport | H+ [extracellular] + L-Lactate [extracellular] ⇌ H+ [cytosol] + L-Lactate [cytosol] | several | - | 1590_._341_._peg_._377 | -
L-lysine reversible transport via proton symport | L-Lysine [extracellular] + H+ [extracellular] ⇌ L-Lysine [cytosol] + H+ [cytosol] | several | - | 1590_._341_._peg_._1340 | -
Glycine betaine transport via ABC system | H2O [cytosol] + ATP [cytosol] + BET [extracellular] → ADP [cytosol] + Phosphate [cytosol] + H+ [cytosol] + BET [cytosol] | several | 3.A.1.12.- | (1590_._341_._peg_._822 and 1590_._341_._peg_._822 and 1590_._341_._peg_._823) or 1590_._341_._peg_._823 | -
Gly-Try ABC transporters | H2O [cytosol] + ATP [cytosol] + Gly-Tyr [extracellular] → ADP [cytosol] + Phosphate [cytosol] + H+ [cytosol] + Gly-Tyr [cytosol] | several | 3.A.1.5.- | 1590_._341_._peg_._2948 or 1590_._341_._peg_._2950 or 1590_._341_._peg_._2949 or (1590_._341_._peg_._1060 or 1590_._341_._peg_._2093 or 1590_._341_._peg_._215 or 1590_._341_._peg_._235 or 1590_._341_._peg_._2952 or 1590_._341_._peg_._584 or 1590_._341_._peg_._675 or 1590_._341_._peg_._676 or 1590_._341_._peg_._843 or 1590_._341_._peg_._844) | -
ATP phosphohydrolase (ferric-ion-transporting) | H2O [cytosol] + ATP [cytosol] + fe3 [extracellular] → ADP [cytosol] + Phosphate [cytosol] + H+ [cytosol] + fe3 [cytosol] | several | 3.6.3.30, 7.2.2.e | - | -
Proton sodium antiport | H+ [cytosol] + Na+ [extracellular] ⇌ H+ [extracellular] + Na+ [cytosol] | several | - | (1590_._341_._peg_._182 or 1590_._341_._peg_._2380 or 1590_._341_._peg_._2757) or (1590_._341_._peg_._1032 or 1590_._341_._peg_._1397 or 1590_._341_._peg_._1444 or 1590_._341_._peg_._1948) or (1590_._341_._peg_._1032 or 1590_._341_._peg_._1397 or 1590_._341_._peg_._1444 or 1590_._341_._peg_._1948) | -
manganese transport in via proton symport | Mn2+ [extracellular] + H+ [extracellular] → Mn2+ [cytosol] + H+ [cytosol] | several | 2.A.55.-.- | 1590_._341_._peg_._1722 or 1590_._341_._peg_._2774 or 1590_._341_._peg_._733 | -
cobalt transport in/out via permease (no H+) | Co2+ [cytosol] ⇌ Co2+ [extracellular] | several | - | 1590_._341_._peg_._1658 | -
arsenobetaine transport in via ABC system | H2O [cytosol] + ATP [cytosol] + ARSENOBETAINE [extracellular] → ADP [cytosol] + Phosphate [cytosol] + H+ [cytosol] + ARSENOBETAINE [cytosol] | several | - | 1590_._341_._peg_._822 and 1590_._341_._peg_._822 and 1590_._341_._peg_._823 | -
L-methionine S-oxide transport via ABC system | H2O [cytosol] + ATP [cytosol] + L-Methionine S-oxide [extracellular] → ADP [cytosol] + Phosphate [cytosol] + H+ [cytosol] + L-Methionine S-oxide [cytosol] | several | - | (1590_._341_._peg_._2556 or 1590_._341_._peg_._315 or 1590_._341_._peg_._798) and (1590_._341_._peg_._2557 or 1590_._341_._peg_._316 or 1590_._341_._peg_._796) | -
Transport of a-ketoglutarate, extracellular | 2-Oxoglutarate [extracellular] + H+ [extracellular] ⇌ 2-Oxoglutarate [cytosol] + H+ [cytosol] | several | 2.A.1.6.- | 1590_._341_._peg_._1268 or 1590_._341_._peg_._264 | -
Mercury (Hg+2) ABC transporter | H2O [cytosol] + ATP [cytosol] + Hg2+ [cytosol] → ADP [cytosol] + Phosphate [cytosol] + H+ [cytosol] + Hg2+ [extracellular] | several | - | 1590_._341_._peg_._12 or 1590_._341_._peg_._1765 or 1590_._341_._peg_._42 | -
oligopeptide-transporting ATPase | H2O [cytosol] + ATP [cytosol] + Ala-Leu [extracellular] → ADP [cytosol] + Phosphate [cytosol] + H+ [cytosol] + Ala-Leu [cytosol] | several | 3.6.3.23, 3.A.1.5.- | 1590_._341_._peg_._2948 or 1590_._341_._peg_._2950 or 1590_._341_._peg_._2949 or (1590_._341_._peg_._1060 or 1590_._341_._peg_._2093 or 1590_._341_._peg_._215 or 1590_._341_._peg_._235 or 1590_._341_._peg_._2952 or 1590_._341_._peg_._584 or 1590_._341_._peg_._675 or 1590_._341_._peg_._676 or 1590_._341_._peg_._843 or 1590_._341_._peg_._844) | -
oligopeptide-transporting ATPase | H2O [cytosol] + ATP [cytosol] + gly-asp-L [extracellular] → ADP [cytosol] + Phosphate [cytosol] + H+ [cytosol] + gly-asp-L [cytosol] | several | 3.6.3.23 | 1590_._341_._peg_._2948 or 1590_._341_._peg_._2950 or 1590_._341_._peg_._2949 or (1590_._341_._peg_._1060 or 1590_._341_._peg_._2093 or 1590_._341_._peg_._215 or 1590_._341_._peg_._235 or 1590_._341_._peg_._2952 or 1590_._341_._peg_._584 or 1590_._341_._peg_._675 or 1590_._341_._peg_._676 or 1590_._341_._peg_._843 or 1590_._341_._peg_._844) | -
cytochrome oxidase bd (menaquinol-8: 2 protons) | 0.5 O2 [cytosol] + 2 H+ [cytosol] + Menaquinol 8 [cytosol] → H2O [cytosol] + 2 H+ [extracellular] + Menaquinone 8 [cytosol] | several | - | 1590_._341_._peg_._1250 or 1590_._341_._peg_._1249 | -
monosaccharide-transporting ATPase | H2O [cytosol] + ATP [cytosol] + D-Ribose [extracellular] → ADP [cytosol] + Phosphate [cytosol] + H+ [cytosol] + D-Ribose [cytosol] | several | 3.6.3.17 | 1590_._341_._peg_._195 | -
Hypoxanthine ion-coupled transport | H+ [extracellular] + HYXN [extracellular] ⇌ H+ [cytosol] + HYXN [cytosol] | several | - | 1590_._341_._peg_._1473 or 1590_._341_._peg_._1991 | -
Crotono-betaine ABC transport | H2O [cytosol] + ATP [cytosol] + crotonobetaine [extracellular] → ADP [cytosol] + Phosphate [cytosol] + H+ [cytosol] + crotonobetaine [cytosol] | several | - | 1590_._341_._peg_._822 and 1590_._341_._peg_._822 and 1590_._341_._peg_._823 | -
Dipeptide transport via ABC system (gly-pro-L) | H2O [cytosol] + ATP [cytosol] + gly-pro-L [extracellular] → ADP [cytosol] + Phosphate [cytosol] + H+ [cytosol] + gly-pro-L [cytosol] | several | 3.A.1.5.- | 1590_._341_._peg_._2948 or 1590_._341_._peg_._2950 or 1590_._341_._peg_._2949 or (1590_._341_._peg_._1060 or 1590_._341_._peg_._2093 or 1590_._341_._peg_._215 or 1590_._341_._peg_._235 or 1590_._341_._peg_._2952 or 1590_._341_._peg_._584 or 1590_._341_._peg_._675 or 1590_._341_._peg_._676 or 1590_._341_._peg_._843 or 1590_._341_._peg_._844) | -
Gly-Leu ABC transporters | H2O [cytosol] + ATP [cytosol] + Gly-Leu [extracellular] → ADP [cytosol] + Phosphate [cytosol] + H+ [cytosol] + Gly-Leu [cytosol] | several | 3.A.1.5.- | 1590_._341_._peg_._2948 or 1590_._341_._peg_._2950 or 1590_._341_._peg_._2949 or (1590_._341_._peg_._1060 or 1590_._341_._peg_._2093 or 1590_._341_._peg_._215 or 1590_._341_._peg_._235 or 1590_._341_._peg_._2952 or 1590_._341_._peg_._584 or 1590_._341_._peg_._675 or 1590_._341_._peg_._676 or 1590_._341_._peg_._843 or 1590_._341_._peg_._844) | -
Biotin ABC transporter | H2O [cytosol] + ATP [cytosol] + BIOT [extracellular] → ADP [cytosol] + Phosphate [cytosol] + H+ [cytosol] + BIOT [cytosol] | several | - | 1590_._341_._peg_._2926 or 1590_._341_._peg_._792 | -
ABC-type manganese permease complex | H2O [cytosol] + ATP [cytosol] + Mn2+ [extracellular] → ADP [cytosol] + Phosphate [cytosol] + Mn2+ [cytosol] + H+ [cytosol] | several | 3.6.3.35, 3.A.1.15.-, 7.2.2.c | 1590_._341_._peg_._1271 and 1590_._341_._peg_._1272 and 1590_._341_._peg_._1273 | -
O2 transport via diffusion | O2 [extracellular] ⇌ O2 [cytosol] | several | - | - | -
Dipeptide transport via ABC system (gly-glu) | H2O [cytosol] + ATP [cytosol] + gly-glu-L [extracellular] → ADP [cytosol] + Phosphate [cytosol] + H+ [cytosol] + gly-glu-L [cytosol] | several | - | 1590_._341_._peg_._2948 or 1590_._341_._peg_._2950 or 1590_._341_._peg_._2949 or (1590_._341_._peg_._1060 or 1590_._341_._peg_._2093 or 1590_._341_._peg_._215 or 1590_._341_._peg_._235 or 1590_._341_._peg_._2952 or 1590_._341_._peg_._584 or 1590_._341_._peg_._675 or 1590_._341_._peg_._676 or 1590_._341_._peg_._843 or 1590_._341_._peg_._844) | -
oligopeptide-transporting ATPase | H2O [cytosol] + ATP [cytosol] + Ala-Gln [extracellular] → ADP [cytosol] + Phosphate [cytosol] + H+ [cytosol] + Ala-Gln [cytosol] | several | 3.6.3.23, 3.A.1.5.- | 1590_._341_._peg_._2948 or 1590_._341_._peg_._2950 or 1590_._341_._peg_._2949 or (1590_._341_._peg_._1060 or 1590_._341_._peg_._2093 or 1590_._341_._peg_._215 or 1590_._341_._peg_._235 or 1590_._341_._peg_._2952 or 1590_._341_._peg_._584 or 1590_._341_._peg_._675 or 1590_._341_._peg_._676 or 1590_._341_._peg_._843 or 1590_._341_._peg_._844) | -
Uracil permease | H+ [extracellular] + Uracil [extracellular] ⇌ H+ [cytosol] + Uracil [cytosol] | several | 2.A.40.-.- | 1590_._341_._peg_._50 or 1590_._341_._peg_._2539 | -
ATP phosphohydrolase (polar-amino-acid-importing) | H2O [cytosol] + ATP [cytosol] + L-Glutamine [extracellular] → ADP [cytosol] + Phosphate [cytosol] + L-Glutamine [cytosol] + H+ [cytosol] | several | 3.6.3.21, 7.4.2.1 | 1590_._341_._peg_._1965 | -
Dipeptide transport via ABC system (met-ala) | H2O [cytosol] + ATP [cytosol] + met-L-ala-L [extracellular] → ADP [cytosol] + Phosphate [cytosol] + H+ [cytosol] + met-L-ala-L [cytosol] | several | 3.A.1.5.- | 1590_._341_._peg_._2948 or 1590_._341_._peg_._2950 or 1590_._341_._peg_._2949 or (1590_._341_._peg_._1060 or 1590_._341_._peg_._2093 or 1590_._341_._peg_._215 or 1590_._341_._peg_._235 or 1590_._341_._peg_._2952 or 1590_._341_._peg_._584 or 1590_._341_._peg_._675 or 1590_._341_._peg_._676 or 1590_._341_._peg_._843 or 1590_._341_._peg_._844) | -
Dipeptide transport via ABC system (gly-asn) | H2O [cytosol] + ATP [cytosol] + gly-asn-L [extracellular] → ADP [cytosol] + Phosphate [cytosol] + H+ [cytosol] + gly-asn-L [cytosol] | several | 3.A.1.5.- | 1590_._341_._peg_._2948 or 1590_._341_._peg_._2950 or 1590_._341_._peg_._2949 or (1590_._341_._peg_._1060 or 1590_._341_._peg_._2093 or 1590_._341_._peg_._215 or 1590_._341_._peg_._235 or 1590_._341_._peg_._2952 or 1590_._341_._peg_._584 or 1590_._341_._peg_._675 or 1590_._341_._peg_._676 or 1590_._341_._peg_._843 or 1590_._341_._peg_._844) | -
Potassium uptake | K+ [extracellular] ⇌ K+ [cytosol] | several | 1.A.1.-.- | 1590_._341_._peg_._2105 | -
oligopeptide-transporting ATPase | H2O [cytosol] + ATP [cytosol] + Ala-His [extracellular] → ADP [cytosol] + Phosphate [cytosol] + H+ [cytosol] + Ala-His [cytosol] | several | 3.6.3.23, 3.A.1.5.- | 1590_._341_._peg_._2948 or 1590_._341_._peg_._2950 or 1590_._341_._peg_._2949 or (1590_._341_._peg_._1060 or 1590_._341_._peg_._2093 or 1590_._341_._peg_._215 or 1590_._341_._peg_._235 or 1590_._341_._peg_._2952 or 1590_._341_._peg_._584 or 1590_._341_._peg_._675 or 1590_._341_._peg_._676 or 1590_._341_._peg_._843 or 1590_._341_._peg_._844) | -
thiamine transport via ABC system | H2O [cytosol] + ATP [cytosol] + Thiamin [extracellular] → ADP [cytosol] + Phosphate [cytosol] + H+ [cytosol] + Thiamin [cytosol] | several | 7.6.2.p | 1590_._341_._peg_._691 and 1590_._341_._peg_._692 | -
CO2 transporter via diffusion | CO2 [extracellular] ⇌ CO2 [cytosol] | several | - | - | -
calcium transport in/out via proton antiporter | Ca2+ [extracellular] + H+ [cytosol] → Ca2+ [cytosol] + H+ [extracellular] | several | 2.A.19.-.- | - | -
ATP-dependent permease AUS1 | Lanosterol [extracellular] → Lanosterol [cytosol] | several | - | - | -
NMN permease | Nicotinamide ribonucleotide [extracellular] → Nicotinamide ribonucleotide [cytosol] | several | - | - | -
NADH dehydrogenase (demethylmenaquinone-8 & 2.8 protons) | NAD [cytosol] + 2.8 H+ [extracellular] + 2-Demethylmenaquinol 8 [cytosol] → NADH [cytosol] + 3.8 H+ [cytosol] + 2-Demethylmenaquinone 8 [cytosol] | several | 1.6.5.3 | - | -
Heme transport via ABC system | H2O [cytosol] + ATP [cytosol] + Heme [extracellular] → ADP [cytosol] + Phosphate [cytosol] + Heme [cytosol] + H+ [cytosol] | several | - | - | -
spermidine transport via ABC system | H2O [cytosol] + ATP [cytosol] + Spermidine [extracellular] → ADP [cytosol] + Phosphate [cytosol] + H+ [cytosol] + Spermidine [cytosol] | several | 3.6.3.31 | - | -
Pantothenate sodium symporter | PAN [extracellular] + Na+ [extracellular] → PAN [cytosol] + Na+ [cytosol] | several | - | - | -
Menaquinone transport | Menaquinone 7 [extracellular] → Menaquinone 7 [cytosol] | several | - | - | -
Octadecanoate transport via proton symport | H+ [extracellular] + ocdca [extracellular] → H+ [cytosol] + ocdca [cytosol] | several | - | - | -
L-valine transport in via proton symport | H+ [extracellular] + L-Valine [extracellular] → H+ [cytosol] + L-Valine [cytosol] | several | - | - | -
sulfate transport in via proton symport | Sulfate [extracellular] + H+ [extracellular] → Sulfate [cytosol] + H+ [cytosol] | several | 2.A.53.-.- | - | -
chlorideion transport out via diffusion | Cl- [extracellular] → Cl- [cytosol] | several | - | - | -
folate transport via proton simport | H+ [extracellular] + Folate [extracellular] → H+ [cytosol] + Folate [cytosol] | several | - | - | -
Branched chain amino acid:H+ symporter (Isoleucine) | H+ [extracellular] + L-Isoleucine [extracellular] → H+ [cytosol] + L-Isoleucine [cytosol] | several | - | - | -
Copper transport via ABC system | H2O [cytosol] + ATP [cytosol] + Cu2+ [extracellular] → ADP [cytosol] + Phosphate [cytosol] + Cu2+ [cytosol] + H+ [cytosol] | several | - | 1590_._341_._peg_._12 or 1590_._341_._peg_._1765 or 1590_._341_._peg_._42 | -
Copper-transporting ATPase | H2O [cytosol] + ATP [cytosol] + Cu2+ [cytosol] → ADP [cytosol] + Phosphate [cytosol] + Cu2+ [extracellular] + H+ [cytosol] | several | 3.6.3.-, 3.6.3.4, 3.A.3.-.- | 1590_._341_._peg_._12 or 1590_._341_._peg_._1765 or 1590_._341_._peg_._42 | -
Mg2+-importing ATPase | H2O [cytosol] + ATP [cytosol] + Mg [extracellular] → ADP [cytosol] + Phosphate [cytosol] + H+ [cytosol] + Mg [cytosol] | several | 3.6.3.2, 7.2.2.m | - | -
magnesium transport in/out via permease (no H+) | Mg [cytosol] ⇌ Mg [extracellular] | several | 1.A.35.-.- | 1590_._341_._peg_._1658 | -